361854.0 (lanl/friendlyNets): Purine metabolism
Organism: Bifidobacterium parmae
51 reactions and 37 genes.
The model file names no subsystems; reactions are grouped by the subsystem or pathway that their identifiers have in BiGG, VMH, KEGG or MetaCyc, so a group may be only a fragment of its pathway.

- XTP + H2O => XMP + PPi + 2 H+ in the cytosol. XTP pyrophosphohydrolase (EC 3.6.1.-, 3.6.1.19, 3.6.1.66), encoded by WP_101622588.1.
- H2O + ATP + L-Glutamine + XMP => PPi + AMP + L-Glutamate + 3 H+ + GMP in the cytosol. Xanthosine-5'-phosphate:L-glutamine amido-ligase (AMP-forming) (EC 6.3.5.2), encoded by WP_101621506.1 or WP_101621506.1.
- GMP + H2O => Guanosine + Phosphate in the cytosol. Guanosine 5'-monophosphate phosphohydrolase (EC 3.1.3.5), encoded by WP_243394250.1 or WP_207764584.1 or WP_207764586.1 or WP_133125396.1 or WP_101621576.1.
- H2O + Guanosine <=> D-Ribose + Guanine in the cytosol. Guanosine ribohydrolase (EC 3.2.2.1, 3.2.2.8), encoded by WP_101621933.1 or WP_101622117.1.
- Xanthosine + H2O <=> D-Ribose + XAN in the cytosol. Xanthosine ribohydrolase (EC 3.2.2.1, 3.2.2.8), encoded by WP_101621933.1 or WP_101622117.1.
- H2O + Inosine <=> D-Ribose + HYXN in the cytosol. Inosine ribohydrolase (EC 3.2.2.1, 3.2.2.2, 3.2.2.8), encoded by WP_101621933.1 or WP_101622117.1.
- PRPP + HYXN => IMP + PPi + H+ in the cytosol. IMP:diphosphate phospho-D-ribosyltransferase (EC 2.4.2.8), encoded by WP_101621330.1.
- GTP + L-Aspartate + IMP => Phosphate + GDP + 2 H+ + Adenylosuccinate in the cytosol. IMP:L-aspartate ligase (GDP-forming) (EC 6.3.4.4), encoded by WP_101622369.1.
- Adenylosuccinate <=> Fumarate + AMP in the cytosol. N6-(1,2-dicarboxyethyl)AMP AMP-lyase (fumarate-forming) (EC 4.3.2.2), encoded by WP_101622048.1 or WP_101622048.1.
- SAICAR <=> H+ + Fumarate + AICAR in the cytosol. 1-(5'-Phosphoribosyl)-5-amino-4-(N-succinocarboxamide)-imidazole AMP-lyase (EC 4.3.2.2), encoded by WP_101622048.1.
- AICAR + PPi + H+ <=> 5-Amino-4-imidazolecarboxyamide + PRPP in the cytosol. 1-(5'-Phosphoribosyl)-5-amino-4-imidazolecarboxamide:pyrophosphate phosphoribosyltransferase (EC 2.4.2.7), encoded by WP_101622994.1.
- PRPP + Adenine => PPi + AMP + H+ in the cytosol. AMP:diphosphate phospho-D-ribosyltransferase (EC 2.4.2.7, 2.4.2.8), encoded by WP_101622994.1.
- H2O + L-Glutamine + PRPP => 5-Phosphoribosylamine + PPi + L-Glutamate + H+ in the cytosol. 5-phosphoribosylamine:diphosphate phospho-alpha-D-ribosyltransferase (glutamate-amidating) (EC 2.4.2.14), encoded by WP_101622061.1.
- ATP + Glycine + 5-Phosphoribosylamine => GAR + ADP + Phosphate + H+ in the cytosol. 5-Phospho-D-ribosylamine:glycine ligase (ADP-forming) (EC 6.3.4.13), encoded by WP_101622059.1.
- Guanine + PRPP => PPi + H+ + GMP in the cytosol. GMP:diphosphate 5-phospho-alpha-D-ribosyltransferase (EC 2.4.2.22, 2.4.2.7, 2.4.2.8), encoded by WP_101621330.1.
- ATP + H+ + GMP <=> ADP + GDP in the cytosol. ATP:GMP phosphotransferase (EC 2.7.4.8), encoded by WP_133125395.1.
- PRPP + XAN => PPi + H+ + XMP in the cytosol. XMP:pyrophosphate phosphoribosyltransferase (EC 2.4.2.22, 2.4.2.8), encoded by WP_101623108.1.
- H2O + XMP => Phosphate + Xanthosine in the cytosol. Xanthosine 5'-phosphate phosphohydrolase (EC 3.1.3.5), encoded by WP_243394250.1 or WP_207764584.1 or WP_207764586.1 or WP_133125396.1 or WP_101621576.1.
- H2O + NAD + IMP <=> NADH + H+ + XMP in the cytosol. IMP:NAD+ oxidoreductase (EC 1.1.1.205), encoded by WP_101621390.1 or WP_101623080.1.
- 10-Formyltetrahydrofolate + AICAR <=> Tetrahydrofolate + FAICAR in the cytosol. 10-Formyltetrahydrofolate:5'-phosphoribosyl-5-amino-4-imidazolecarboxamide formyltransferase (EC 2.1.2.3), encoded by WP_101622998.1.
- H2O + IMP <=> FAICAR in the cytosol. IMP 1,2-hydrolase (decyclizing) (EC 2.1.2.3, 3.5.4.10), encoded by WP_101622998.1.
- H2O + IMP => Inosine + Phosphate in the cytosol. Inosine 5'-monophosphate phosphohydrolase (EC 3.1.3.5, 3.1.3.99), encoded by WP_243394250.1 or WP_207764584.1 or WP_207764586.1 or WP_133125396.1 or WP_101621576.1.
- Guanosine 3',5'-bis(diphosphate) + H2O => GDP + PPi in the cytosol. guanosine-3',5'-bis(diphosphate) 3'-diphosphohydrolase (EC 3.1.7.2), encoded by WP_101622853.1.
- ITP + H2O => PPi + 2 H+ + IMP in the cytosol. Inosine 5'-triphosphate pyrophosphohydrolase (EC 3.6.1.-, 3.6.1.19, 3.6.1.8), encoded by WP_101622588.1.
- ATP + AMP + H+ <=> 2 ADP in the cytosol. ATP:AMP phosphotransferase (EC 2.7.4.3), encoded by WP_101622006.1.
- dGMP + H2O => Deoxyguanosine + Phosphate in the cytosol. 2'-Deoxyguanosine 5'-monophosphate phosphohydrolase (EC 3.1.3.5), encoded by WP_243394250.1 or WP_207764584.1 or WP_207764586.1 or WP_133125396.1 or WP_101621576.1.
- GTP + trdrd => H2O + dGTP + trdox in the cytosol. 2'-Deoxyguanosine 5'-triphosphate:oxydized-thioredoxin 2'-oxidoreductase (EC 1.17.4.2), encoded by WP_243394407.1.
- dGTP + Pyruvate <=> dGDP + Phosphoenolpyruvate + H+ in the cytosol. dGTP:pyruvate 2-O-phosphotransferase (EC 2.7.1.40), encoded by WP_101621533.1.
- Pyruvate + dATP <=> Phosphoenolpyruvate + H+ + dADP in the cytosol. dATP:pyruvate 2-O-phosphotransferase (EC 2.7.1.40), encoded by WP_101621533.1.
- dAMP + ATP + H+ <=> ADP + dADP in the cytosol. ATP:dAMP phosphotransferase (EC 2.7.4.11, 2.7.4.3), encoded by WP_101622006.1.
- ATP + H+ + dGMP <=> ADP + dGDP in the cytosol. ATP:(d)GMP phosphotransferase (EC 2.7.4.12, 2.7.4.8), encoded by WP_133125395.1.
- H2O + AMP => Adenosine + Phosphate in the cytosol. Adenosine 5'-monophosphate phosphohydrolase (EC 3.1.3.5), encoded by WP_243394250.1 or WP_207764584.1 or WP_207764586.1 or WP_133125396.1.
- H2O + Adenosine => D-Ribose + Adenine in the cytosol. Adenosine ribohydrolase (EC 3.2.2.1, 3.2.2.7, 3.2.2.8), no gene assigned.
- AppppA + H2O <=> ATP + AMP + H+ in the cytosol. P1,P4-bis(5'-adenosyl)-tetraphosphate adenylohydrolase (EC 3.6.1.17, 3.6.1.61), encoded by WP_243394352.1.
- 5-phosphoribosyl-5-carboxyaminoimidazole <=> 5'-Phosphoribosyl-4-carboxy-5-aminoimidazole in the cytosol. 5-carboxyamino-1-(5-phospho-D-ribosyl)imidazole carboxymutase (EC 5.4.99.18), encoded by WP_034526948.1.
- 5'-Phosphoribosyl-4-carboxy-5-aminoimidazole + ATP + L-Aspartate => SAICAR + ADP + Phosphate + H+ in the cytosol. 1-(5-Phosphoribosyl)-5-amino-4-carboxyimidazole:L-aspartate ligase (ADP-forming) (EC 6.3.2.6), encoded by WP_101622069.1.
- ADPribose + H2O => AMP + 2 H+ + ribose-5-phosphate in the cytosol. ADPribose ribophosphohydrolase (EC 3.6.1.-, 3.6.1.13, 3.6.1.21), encoded by WP_101621522.1.
- ADP + trdrd => H2O + dADP + trdox in the cytosol. 2'-Deoxyadenosine 5'-diphosphate:oxidized-thioredoxin 2'-oxidoreductase (EC 1.17.4.1), encoded by WP_101622464.1 and WP_101622493.1 and WP_101622465.1.
- Pyruvate + GTP => GDP + Phosphoenolpyruvate + H+ in the cytosol. GTP:pyruvate 2-O-phosphotransferase (EC 2.7.1.40), encoded by WP_101621533.1.
- ATP + GTP => Guanosine 5'-triphosphate,3'-diphosphate + AMP + 2 H+ in the cytosol. ATP:GTP 3'-diphosphotransferase (EC 2.7.6.5), encoded by WP_165784889.1 or WP_101622853.1.
- ATP => cAMP + PPi + H+ in the cytosol. ATP diphosphate-lyase (cyclizing; 3',5'-cyclic-AMP-forming) (EC 4.6.1.1), encoded by WP_101621455.1 or WP_101621456.1.
- 2',3'-Cyclic AMP + H2O => 3'-AMP + H+ in the cytosol. 2',3'-Cyclic AMP 3'-nucleotidohydrolase (EC 3.1.4.16), encoded by WP_207764584.1.
- 2',3'-Cyclic GMP + H2O => Gp + H+ in the cytosol. 2',3'-Cyclic GMP 3'-nucleotidohydrolase (EC 3.1.4.16), encoded by WP_207764584.1.
- N-Formyl-GAR + H2O + ATP + L-Glutamine => ADP + Phosphate + L-Glutamate + H+ + 5'-Phosphoribosylformylglycinamidine in the cytosol. 5'-Phosphoribosylformylglycinamide:L-glutamine amido-ligase (ADP-forming) (EC 6.3.5.3), encoded by WP_101622068.1 and WP_101622068.1.
- 5'-Phosphoribosylformylglycinamidine + ATP => AIR + ADP + Phosphate + H+ in the cytosol. 2-(Formamido)-N1-(5-phosphoribosyl)acetamidine cyclo-ligase (ADP-forming) (EC 6.3.3.1), encoded by WP_101622060.1.
- H2O + dAMP => Deoxyadenosine + Phosphate in the cytosol. 2'-Deoxyadenosine 5'-monophosphate phosphohydrolase (EC 3.1.3.5), encoded by WP_243394250.1 or WP_207764584.1 or WP_207764586.1 or WP_133125396.1 or WP_101621576.1.
- GDP + trdrd => H2O + dGDP + trdox in the cytosol. 2'-Deoxyguanosine 5'-diphosphate:oxidized-thioredoxin 2'-oxidoreductase (EC 1.17.4.1), encoded by (WP_101622464.1 and WP_101622493.1 and WP_101622465.1) or WP_101622497.1.
- dITP + H2O => dIMP + PPi + 2 H+ in the cytosol. 2'-Deoxyinosine-5'-triphosphate pyrophosphohydrolase (EC 3.6.1.-, 3.6.1.19), encoded by WP_101622588.1.
- ATP + trdrd => H2O + dATP + trdox in the cytosol. 2'-Deoxyadenosine 5'-triphosphate:oxydized-thioredoxin 2'-oxidoreductase (EC 1.17.4.2), encoded by WP_243394407.1.
- 5-Hydroxy-2-oxo-4-ureido-2,5-dihydro-1H-imidazole-5-carboxylate => (R)-Allantoin + CO2 in the cytosol. rxn04457, no gene assigned.
- ATP + GDP => ADP + GTP in the cytosol. ATP:GDP phosphotransferase (EC 2.7.4.6), no gene assigned.